Pathway: Lipopolysaccharide biosynthesis - Leptospira borgpetersenii JB197
KEGG pathway lbj00540
Organism: Leptospira borgpetersenii JB197 (Prokaryotes > Bacteria > Spirochaetota > Leptospira)
Genes are placed on KEGG's reference pathway by orthology. The organism may not use every step.
Class: Metabolism > Glycan biosynthesis and metabolism

[KDO2-lipid A biosynthesis, Raetz pathway, LpxL-LpxM type (module M00060, partly present)]
1. UDP-N-acetyl-alpha-D-glucosamine => UDP-3-O-(3-hydroxytetradecanoyl)-N-acetylglucosamine. (3R)-3-Hydroxytetradecanoyl-[acyl-carrier protein] + UDP-N-acetyl-alpha-D-glucosamine <=> Acyl-carrier protein + UDP-3-O-(3-hydroxytetradecanoyl)-N-acetylglucosamine (R04567, EC 2.3.1.129). Catalysed by UDP-N-acetylglucosamine acyltransferase: lpxA (LBJ_0408).
2. UDP-3-O-(3-hydroxytetradecanoyl)-N-acetylglucosamine => UDP-3-O-(3-hydroxytetradecanoyl)-D-glucosamine. UDP-3-O-(3-hydroxytetradecanoyl)-N-acetylglucosamine + H2O <=> UDP-3-O-(3-hydroxytetradecanoyl)-D-glucosamine + Acetate (R04587, EC 3.5.1.108). Catalysed by UDP-3-O-[3-hydroxymyristoyl] N-acetylglucosamine deacetylase: lpxC (LBJ_1315).
3. UDP-3-O-(3-hydroxytetradecanoyl)-D-glucosamine => UDP-2,3-bis(3-hydroxytetradecanoyl)glucosamine. UDP-3-O-(3-hydroxytetradecanoyl)-D-glucosamine + (3R)-3-Hydroxytetradecanoyl-[acyl-carrier protein] <=> UDP-2,3-bis(3-hydroxytetradecanoyl)glucosamine + Acyl-carrier protein (R04550, EC 2.3.1.191). Catalysed by UDP-3-O-[3-hydroxymyristoyl] glucosamine N-acyltransferase: lpxD-2 (LBJ_0445), lpxD-1 (LBJ_2996).
4. UDP-2,3-bis(3-hydroxytetradecanoyl)glucosamine => Lipid X. UDP-2,3-bis(3-hydroxytetradecanoyl)glucosamine + H2O <=> UMP + Lipid X (R04549, EC 3.6.1.54). Catalysed by UDP-2,3-diacylglucosamine hydrolase: LBJ_2278.
5. UDP-2,3-bis(3-hydroxytetradecanoyl)glucosamine + Lipid X => Lipid A disaccharide. UDP-2,3-bis(3-hydroxytetradecanoyl)glucosamine + Lipid X <=> UDP + Lipid A disaccharide (R04606, EC 2.4.1.182). Catalysed by lipid-A-disaccharide synthase: lpxB (LBJ_2279).
6. Lipid A disaccharide => 2,3,2'3'-Tetrakis(3-hydroxytetradecanoyl)-D-glucosaminyl-1,6-beta-D-glucosamine 1,4'-bisphosphate. ATP + Lipid A disaccharide <=> ADP + 2,3,2'3'-Tetrakis(3-hydroxytetradecanoyl)-D-glucosaminyl-1,6-beta-D-glucosamine 1,4'-bisphosphate (R04657, EC 2.7.1.130). Catalysed by tetraacyldisaccharide 4'-kinase: lpxK (LBJ_2673).
7. 2,3,2'3'-Tetrakis(3-hydroxytetradecanoyl)-D-glucosaminyl-1,6-beta-D-glucosamine 1,4'-bisphosphate => 3-Deoxy-D-manno-octulosonyl-lipid IV(A). 2,3,2'3'-Tetrakis(3-hydroxytetradecanoyl)-D-glucosaminyl-1,6-beta-D-glucosamine 1,4'-bisphosphate + CMP-3-deoxy-D-manno-octulosonate <=> 3-Deoxy-D-manno-octulosonyl-lipid IV(A) + CMP (R04658, EC 2.4.99.12). Catalysed by 3-deoxy-D-manno-octulosonic-acid transferase: kdtA (LBJ_0976).
8. 3-Deoxy-D-manno-octulosonyl-lipid IV(A) => KDO2-lipid IVA. 3-Deoxy-D-manno-octulosonyl-lipid IV(A) + CMP-3-deoxy-D-manno-octulosonate <=> KDO2-lipid IVA + CMP (R05074, EC 2.4.99.13). Catalysed by 3-deoxy-D-manno-octulosonic-acid transferase: kdtA.
9. KDO2-lipid IVA => Lauroyl-KDO2-lipid IV(A). Dodecanoyl-[acyl-carrier protein] + KDO2-lipid IVA <=> Lauroyl-KDO2-lipid IV(A) + Acyl-carrier protein (R05146, EC 2.3.1.241). Catalysed by Kdo2-lipid IVA lauroyltransferase/acyltransferase: htrB (LBJ_0231).
10. Lauroyl-KDO2-lipid IV(A) => KDO2-lipid A. Reaction R05075. No gene is listed for this step.

[Further reactions]
* Octadecanoyl-[acyl-carrier protein] + H. pylori KDO2-lipid IVA <=> Stearoyl-KDO2-lipid IVA + Acyl-carrier protein (R12193, EC 2.3.1.-). Catalysed by Kdo2-lipid IVA lauroyltransferase/acyltransferase: htrB.
* 3-Deoxy-D-manno-octulosonyl-lipid IV(A) + CMP-3-deoxy-D-manno-octulosonate <=> Di[3-deoxy-D-manno-octulosonyl]-lipid IV(A) + CMP (R06285, EC 2.4.99.13). Catalysed by 3-deoxy-D-manno-octulosonic-acid transferase: kdtA.
